One subsystem of AGORA2 Cutibacterium acnes HL007PA1, a genome-scale metabolic model of Cutibacterium acnes HL007PA1, version 2.01: 117 reactions and 10 genes.

reaction | equation | compartment | EC | gene rule | PMID
2-methylpropionyl-ACPmalonyl-[acyl-carrier-protein] C-acyltransferase (decarboxylating) | 2-methylpropionyl-ACP,isobutyryl-ACP + H+ + Malonyl-[acyl-carrier protein] → 4-methyl-3-oxo-pentanoyl-ACP + acyl carrier protein + CO2 | cytosol | 2.3.1.41 | HMPREF9616_RS02970 and HMPREF9616_RS02980 | -
4-methyl-3-oxo-pentanoyl-ACPNADP+ oxidoreductase | 4-methyl-3-oxo-pentanoyl-ACP + H+ + NADPH ⇌ 4-methyl-3-hydroxy-pentanoyl-ACP + NADP+ | cytosol | 1.1.1.100 | HMPREF9616_RS06425 or HMPREF9616_RS10085 or HMPREF9616_RS01025 | -
3-methylbutanoyl-ACPmalonyl-[acyl-carrier-protein] C-acyltransferase (decarboxylating) | 3-methylbutanoyl-ACP,isovaleryl-ACP + H+ + Malonyl-[acyl-carrier protein] → 5-methyl-3-oxo-hexanoyl-ACP + acyl carrier protein + CO2 | cytosol | 2.3.1.41 | HMPREF9616_RS02980 and HMPREF9616_RS02970 | -
5-methyl-3-oxo-hexanoyl-ACPNADP+ oxidoreductase | 5-methyl-3-oxo-hexanoyl-ACP + H+ + NADPH ⇌ 5-methyl-3-hydroxy-hexanoyl-ACP + NADP+ | cytosol | 1.1.1.100 | HMPREF9616_RS01025 or HMPREF9616_RS10085 or HMPREF9616_RS06425 | -
5-methyl-3-hydroxy-hexanoyl-ACP hydro-lyase | 5-methyl-3-hydroxy-hexanoyl-ACP → 5-methyl-trans-hex-2-enoyl-ACP + H2O | cytosol | 4.2.1.59 | - | -
5-methyl-trans-hex-2-enoyl-ACPNAD+ oxidoreductase (A-specific) | 5-methyl-trans-hex-2-enoyl-ACP + H+ + NADH → 5-methyl-hexanoyl-ACP + NAD+ | cytosol | 1.3.1.9 | HMPREF9616_RS06420 | -
5-methyl-hexanoyl-ACPmalonyl-[acyl-carrier-protein] C-acyltransferase (decarboxylating) | 5-methyl-hexanoyl-ACP + H+ + Malonyl-[acyl-carrier protein] → 7-methyl-3-oxo-octanoyl-ACP + acyl carrier protein + CO2 | cytosol | 2.3.1.41 | HMPREF9616_RS02980 and HMPREF9616_RS02970 | -
7-methyl-3-oxo-octanoyl-ACPNADP+ oxidoreductase | 7-methyl-3-oxo-octanoyl-ACP + H+ + NADPH ⇌ 7-methyl-3-hydroxy-octanoyl-ACP + NADP+ | cytosol | 1.1.1.100 | HMPREF9616_RS06425 or HMPREF9616_RS01025 or HMPREF9616_RS10085 | -
7-methyl-3-hydroxy-octanoyl-ACP hydro-lyase | 7-methyl-3-hydroxy-octanoyl-ACP → 7-methyl-trans-oct-2-enoyl-ACP + H2O | cytosol | 4.2.1.59 | - | -
7-methyl-trans-oct-2-enoyl-ACPNAD+ oxidoreductase (A-specific) | 7-methyl-trans-oct-2-enoyl-ACP + H+ + NADH → 7-methyl-octanoyl-ACP + NAD+ | cytosol | 1.3.1.9 | HMPREF9616_RS06420 | -
7-methyl-octanoyl-ACPmalonyl-[acyl-carrier-protein] C-acyltransferase (decarboxylating) | 7-methyl-octanoyl-ACP + H+ + Malonyl-[acyl-carrier protein] → 9-methyl-3-oxo-decanoyl-ACP + acyl carrier protein + CO2 | cytosol | 2.3.1.41 | HMPREF9616_RS02970 and HMPREF9616_RS02980 | -
9-methyl-3-oxo-decanoyl-ACPNADP+ oxidoreductase | 9-methyl-3-oxo-decanoyl-ACP + H+ + NADPH ⇌ 9-methyl-3-hydroxy-decanoyl-ACP + NADP+ | cytosol | 1.1.1.100 | HMPREF9616_RS10085 or HMPREF9616_RS01025 or HMPREF9616_RS06425 | -
9-methyl-3-hydroxy-decanoyl-ACP hydro-lyase | 9-methyl-3-hydroxy-decanoyl-ACP → 9-methyl-trans-dec-2-enoyl-ACP + H2O | cytosol | 4.2.1.59 | - | -
9-methyl-trans-dec-2-enoyl-ACPNAD+ oxidoreductase (A-specific) | 9-methyl-trans-dec-2-enoyl-ACP + H+ + NADH → 9-methyl-decanoyl-ACP + NAD+ | cytosol | 1.3.1.9 | HMPREF9616_RS06420 | -
9-methyl-decanoyl-ACPmalonyl-[acyl-carrier-protein] C-acyltransferase (decarboxylating) | 9-methyl-decanoyl-ACP + H+ + Malonyl-[acyl-carrier protein] → 11-methyl-3-oxo-dodecanoyl-ACP + acyl carrier protein + CO2 | cytosol | 2.3.1.41 | HMPREF9616_RS02980 and HMPREF9616_RS02970 | -
11-methyl-3-oxo-dodecanoyl-ACPNADP+ oxidoreductase | 11-methyl-3-oxo-dodecanoyl-ACP + H+ + NADPH ⇌ 11-methyl-3-hydroxy-dodecanoyl-ACP + NADP+ | cytosol | 1.1.1.100 | HMPREF9616_RS06425 or HMPREF9616_RS10085 or HMPREF9616_RS01025 | -
11-methyl-3-hydroxy-dodecanoyl-ACP hydro-lyase | 11-methyl-3-hydroxy-dodecanoyl-ACP → 11-methyl-trans-dodec-2-enoyl-ACP + H2O | cytosol | 4.2.1.59 | - | -
11-methyl-trans-dodec-2-enoyl-ACPNAD+ oxidoreductase (A-specific) | 11-methyl-trans-dodec-2-enoyl-ACP + H+ + NADH → 11-methyl-dodecanoyl-ACP + NAD+ | cytosol | 1.3.1.9 | HMPREF9616_RS06420 | -
11-methyl-dodecanoyl-ACPmalonyl-[acyl-carrier-protein] C-acyltransferase (decarboxylating) | 11-methyl-dodecanoyl-ACP + H+ + Malonyl-[acyl-carrier protein] → 13-methyl-3-oxo-tetra-decanoyl-ACP + acyl carrier protein + CO2 | cytosol | 2.3.1.41 | HMPREF9616_RS02980 and HMPREF9616_RS02970 | -
13-methyl-3-oxo-tetra-decanoyl-ACPNADP+ oxidoreductase | 13-methyl-3-oxo-tetra-decanoyl-ACP + H+ + NADPH ⇌ 13-methyl-3-hydroxy-tetra-decanoyl-ACP + NADP+ | cytosol | 1.1.1.100 | HMPREF9616_RS10085 or HMPREF9616_RS01025 or HMPREF9616_RS06425 | -
13-methyl-3-hydroxy-tetra-decanoyl-ACP hydro-lyase | 13-methyl-3-hydroxy-tetra-decanoyl-ACP → 13-methyl-trans-tetra-dec-2-enoyl-ACP + H2O | cytosol | 4.2.1.59 | - | -
13-methyl-trans-tetra-dec-2-enoyl-ACPNAD+ oxidoreductase (A-specific) | 13-methyl-trans-tetra-dec-2-enoyl-ACP + H+ + NADH → 13-methyl-tetra-decanoyl-ACP + NAD+ | cytosol | 1.3.1.9 | HMPREF9616_RS06420 | -
13-methyl-tetra-decanoyl-ACPmalonyl-[acyl-carrier-protein] C-acyltransferase (decarboxylating) | 13-methyl-tetra-decanoyl-ACP + H+ + Malonyl-[acyl-carrier protein] → 15-methyl-3-oxo-hexa-decanoyl-ACP + acyl carrier protein + CO2 | cytosol | 2.3.1.41 | HMPREF9616_RS02980 and HMPREF9616_RS02970 | -
15-methyl-3-oxo-hexa-decanoyl-ACPNADP+ oxidoreductase | 15-methyl-3-oxo-hexa-decanoyl-ACP + H+ + NADPH ⇌ 15-methyl-3-hydroxy-hexa-decanoyl-ACP + NADP+ | cytosol | 1.1.1.100 | HMPREF9616_RS01025 or HMPREF9616_RS10085 or HMPREF9616_RS06425 | -
15-methyl-3-hydroxy-hexa-decanoyl-ACP hydro-lyase | 15-methyl-3-hydroxy-hexa-decanoyl-ACP → 15-methyl-trans-hexa-dec-2-enoyl-ACP + H2O | cytosol | 4.2.1.59 | - | -
15-methyl-trans-hexa-dec-2-enoyl-ACPNAD+ oxidoreductase (A-specific) | 15-methyl-trans-hexa-dec-2-enoyl-ACP + H+ + NADH → 15-methyl-hexa-decanoyl-ACP + NAD+ | cytosol | 1.3.1.9 | HMPREF9616_RS06420 | -
4-methyl-3-oxo-hexanoyl-ACPmalonyl-[acyl-carrier-protein] C-acyltransferase (decarboxylating) | 2-methylbutanoyl-ACP,2-methylbutyryl-ACP + H+ + Malonyl-[acyl-carrier protein] → 4-methyl-3-oxo-hexanoyl-ACP + acyl carrier protein + CO2 | cytosol | 2.3.1.41 | HMPREF9616_RS02980 and HMPREF9616_RS02970 | -
4-methyl-3-oxo-hexanoyl-ACPNADP+ oxidoreductase | 4-methyl-3-oxo-hexanoyl-ACP + H+ + NADPH ⇌ 4-methyl-3-hydroxy-hexanoyl-ACP + NADP+ | cytosol | 1.1.1.100 | HMPREF9616_RS06425 or HMPREF9616_RS01025 or HMPREF9616_RS10085 | -
4-methyl-3-hydroxy-hexanoyl-ACP hydro-lyase | 4-methyl-3-hydroxy-hexanoyl-ACP → 4-methyl-trans-hex-2-enoyl-ACP + H2O | cytosol | 4.2.1.59 | - | -
4-methyl-trans-hex-2-enoyl-ACPNAD+ oxidoreductase (A-specific) | 4-methyl-trans-hex-2-enoyl-ACP + H+ + NADH → 4-methyl-hexanoyl-ACP + NAD+ | cytosol | 1.3.1.9 | HMPREF9616_RS06420 | -
4-methyl-hexanoyl-ACPmalonyl-[acyl-carrier-protein] C-acyltransferase (decarboxylating) | 4-methyl-hexanoyl-ACP + H+ + Malonyl-[acyl-carrier protein] → 6-methyl-3-oxo-octanoyl-ACP + acyl carrier protein + CO2 | cytosol | 2.3.1.41 | HMPREF9616_RS02980 and HMPREF9616_RS02970 | -
6-methyl-3-oxo-octanoyl-ACPNADP+ oxidoreductase | 6-methyl-3-oxo-octanoyl-ACP + H+ + NADPH ⇌ 6-methyl-3-hydroxy-octanoyl-ACP + NADP+ | cytosol | 1.1.1.100 | HMPREF9616_RS06425 or HMPREF9616_RS01025 or HMPREF9616_RS10085 | -
6-methyl-3-hydroxy-octanoyl-ACP hydro-lyase | 6-methyl-3-hydroxy-octanoyl-ACP → 6-methyl-trans-oct-2-enoyl-ACP + H2O | cytosol | 4.2.1.59 | - | -
6-methyl-trans-oct-2-enoyl-ACPNAD+ oxidoreductase (A-specific) | 6-methyl-trans-oct-2-enoyl-ACP + H+ + NADH → 6-methyl-octanoyl-ACP + NAD+ | cytosol | 1.3.1.9 | HMPREF9616_RS06420 | -
6-methyl-octanoyl-ACPmalonyl-[acyl-carrier-protein] C-acyltransferase (decarboxylating) | 6-methyl-octanoyl-ACP + H+ + Malonyl-[acyl-carrier protein] → 8-methyl-3-oxo-decanoyl-ACP + acyl carrier protein + CO2 | cytosol | 2.3.1.41 | HMPREF9616_RS02980 and HMPREF9616_RS02970 | -
8-methyl-3-oxo-decanoyl-ACPNADP+ oxidoreductase | 8-methyl-3-oxo-decanoyl-ACP + H+ + NADPH ⇌ 8-methyl-3-hydroxy-decanoyl-ACP + NADP+ | cytosol | 1.1.1.100 | HMPREF9616_RS06425 or HMPREF9616_RS10085 or HMPREF9616_RS01025 | -
8-methyl-3-hydroxy-decanoyl-ACP hydro-lyase | 8-methyl-3-hydroxy-decanoyl-ACP → 8-methyl-trans-dec-2-enoyl-ACP + H2O | cytosol | 4.2.1.59 | - | -
8-methyl-trans-dec-2-enoyl-ACPNAD+ oxidoreductase (A-specific) | 8-methyl-trans-dec-2-enoyl-ACP + H+ + NADH → 8-methyl-decanoyl-ACP + NAD+ | cytosol | 1.3.1.9 | HMPREF9616_RS06420 | -
8-methyl-decanoyl-ACPmalonyl-[acyl-carrier-protein] C-acyltransferase (decarboxylating) | 8-methyl-decanoyl-ACP + H+ + Malonyl-[acyl-carrier protein] → 10-methyl-3-oxo-dodecanoyl-ACP + acyl carrier protein + CO2 | cytosol | 2.3.1.41 | HMPREF9616_RS02980 and HMPREF9616_RS02970 | -
10-methyl-3-oxo-dodecanoyl-ACPNADP+ oxidoreductase | 10-methyl-3-oxo-dodecanoyl-ACP + H+ + NADPH ⇌ 10-methyl-3-hydroxy-dodecanoyl-ACP + NADP+ | cytosol | 1.1.1.100 | HMPREF9616_RS10085 or HMPREF9616_RS01025 or HMPREF9616_RS06425 | -
10-methyl-3-hydroxy-dodecanoyl-ACP hydro-lyase | 10-methyl-3-hydroxy-dodecanoyl-ACP → 10-methyl-trans-dodec-2-enoyl-ACP + H2O | cytosol | 4.2.1.59 | - | -
10-methyl-trans-dodec-2-enoyl-ACPNAD+ oxidoreductase (A-specific) | 10-methyl-trans-dodec-2-enoyl-ACP + H+ + NADH → 10-methyl-dodecanoyl-ACP + NAD+ | cytosol | 1.3.1.9 | HMPREF9616_RS06420 | -
10-methyl-dodecanoyl-ACPmalonyl-[acyl-carrier-protein] C-acyltransferase (decarboxylating) | 10-methyl-dodecanoyl-ACP + H+ + Malonyl-[acyl-carrier protein] → 12-methyl-3-oxo-tetra-decanoyl-ACP + acyl carrier protein + CO2 | cytosol | 2.3.1.41 | HMPREF9616_RS02980 and HMPREF9616_RS02970 | -
12-methyl-3-oxo-tetra-decanoyl-ACPNADP+ oxidoreductase | 12-methyl-3-oxo-tetra-decanoyl-ACP + H+ + NADPH ⇌ 12-methyl-3-hydroxy-tetra-decanoyl-ACP + NADP+ | cytosol | 1.1.1.100 | HMPREF9616_RS06425 or HMPREF9616_RS01025 or HMPREF9616_RS10085 | -
12-methyl-3-hydroxy-tetra-decanoyl-ACP hydro-lyase | 12-methyl-3-hydroxy-tetra-decanoyl-ACP → 12-methyl-trans-tetra-dec-2-enoyl-ACP + H2O | cytosol | 4.2.1.59 | - | -
12-methyl-trans-tetra-dec-2-enoyl-ACPNAD+ oxidoreductase (A-specific) | 12-methyl-trans-tetra-dec-2-enoyl-ACP + H+ + NADH → 12-methyl-tetra-decanoyl-ACP + NAD+ | cytosol | 1.3.1.9 | HMPREF9616_RS06420 | -
12-methyl-tetra-decanoyl-ACPmalonyl-[acyl-carrier-protein] C-acyltransferase (decarboxylating) | 12-methyl-tetra-decanoyl-ACP + H+ + Malonyl-[acyl-carrier protein] → 14-methyl-3-oxo-hexa-decanoyl-ACP + acyl carrier protein + CO2 | cytosol | 2.3.1.41 | HMPREF9616_RS02970 and HMPREF9616_RS02980 | -
14-methyl-3-oxo-hexa-decanoyl-ACPNADP+ oxidoreductase | 14-methyl-3-oxo-hexa-decanoyl-ACP + H+ + NADPH ⇌ 14-methyl-3-hydroxy-hexa-decanoyl-ACP + NADP+ | cytosol | 1.1.1.100 | HMPREF9616_RS06425 or HMPREF9616_RS01025 or HMPREF9616_RS10085 | -
14-methyl-3-hydroxy-hexa-decanoyl-ACP hydro-lyase | 14-methyl-3-hydroxy-hexa-decanoyl-ACP → 14-methyl-trans-hexa-dec-2-enoyl-ACP + H2O | cytosol | 4.2.1.59 | - | -
14-methyl-trans-hexa-dec-2-enoyl-ACPNAD+ oxidoreductase (A-specific) | 14-methyl-trans-hexa-dec-2-enoyl-ACP + H+ + NADH → 14-methyl-hexa-decanoyl-ACP + NAD+ | cytosol | 1.3.1.9 | HMPREF9616_RS06420 | -
10-methyl-trans-undec-2-enoyl-ACPNAD+ oxidoreductase (A-specific) | 10-methyl-trans-undec-2-enoyl-ACP + H+ + NADH → 10-methyl-undecanoyl-ACP + NAD+ | cytosol | 1.3.1.9 | HMPREF9616_RS06420 | -
10-methyl-undecanoyl-ACPmalonyl-[acyl-carrier-protein] C-acyltransferase (decarboxylating) | 10-methyl-undecanoyl-ACP + H+ + Malonyl-[acyl-carrier protein] → 12-methyl-3-oxo-tridecanoyl-ACP + acyl carrier protein + CO2 | cytosol | 2.3.1.41 | HMPREF9616_RS02980 and HMPREF9616_RS02970 | -
12-methyl-3-oxo-tridecanoyl-ACPNADP+ oxidoreductase | 12-methyl-3-oxo-tridecanoyl-ACP + H+ + NADPH ⇌ 12-methyl-3-hydroxy-tridecanoyl-ACP + NADP+ | cytosol | 1.1.1.100 | HMPREF9616_RS10085 or HMPREF9616_RS01025 or HMPREF9616_RS06425 | -
12-methyl-trans-tridec-2-enoyl-ACPNAD+ oxidoreductase (A-specific) | 12-methyl-trans-tridec-2-enoyl-ACP + H+ + NADH → 12-methyl-tridecanoyl-ACP + NAD+ | cytosol | 1.3.1.9 | HMPREF9616_RS06420 | -
12-methyl-tridecanoyl-ACPmalonyl-[acyl-carrier-protein] C-acyltransferase (decarboxylating) | 12-methyl-tridecanoyl-ACP + H+ + Malonyl-[acyl-carrier protein] → 14-methyl-3-oxo-pentadecanoyl-ACP + acyl carrier protein + CO2 | cytosol | 2.3.1.41 | HMPREF9616_RS02970 and HMPREF9616_RS02980 | -
14-methyl-3-oxo-pentadecanoyl-ACPNADP+ oxidoreductase | 14-methyl-3-oxo-pentadecanoyl-ACP + H+ + NADPH ⇌ 14-methyl-3-hydroxy-pentadecanoyl-ACP + NADP+ | cytosol | 1.1.1.100 | HMPREF9616_RS06425 or HMPREF9616_RS01025 or HMPREF9616_RS10085 | -
14-methyl-trans-pentadec-2-enoyl-ACPNAD+ oxidoreductase (A-specific) | 14-methyl-trans-pentadec-2-enoyl-ACP + H+ + NADH → 14-methyl-pentadecanoyl-ACP + NAD+ | cytosol | 1.3.1.9 | HMPREF9616_RS06420 | -
4-methyl-trans-pent-2-enoyl-ACPNAD+ oxidoreductase (A-specific) | 4-methyl-trans-pent-2-enoyl-ACP + H+ + NADH → 4-methyl-pentanoyl-ACP + NAD+ | cytosol | 1.3.1.9 | HMPREF9616_RS06420 | -
4-methyl-pentanoyl-ACPmalonyl-[acyl-carrier-protein] C-acyltransferase (decarboxylating) | 4-methyl-pentanoyl-ACP + H+ + Malonyl-[acyl-carrier protein] → 6-methyl-3-oxo-heptanoyl-ACP + acyl carrier protein + CO2 | cytosol | 2.3.1.41 | HMPREF9616_RS02970 and HMPREF9616_RS02980 | -
6-methyl-3-oxo-heptanoyl-ACPNADP+ oxidoreductase | 6-methyl-3-oxo-heptanoyl-ACP + H+ + NADPH ⇌ 6-methyl-3-hydroxy-heptanoyl-ACP + NADP+ | cytosol | 1.1.1.100 | HMPREF9616_RS01025 or HMPREF9616_RS10085 or HMPREF9616_RS06425 | -
6-methyl-trans-hept-2-enoyl-ACPNAD+ oxidoreductase (A-specific) | 6-methyl-trans-hept-2-enoyl-ACP + H+ + NADH → 6-methyl-heptanoyl-ACP + NAD+ | cytosol | 1.3.1.9 | HMPREF9616_RS06420 | -
6-methyl-heptanoyl-ACPmalonyl-[acyl-carrier-protein] C-acyltransferase (decarboxylating) | 6-methyl-heptanoyl-ACP + H+ + Malonyl-[acyl-carrier protein] → 8-methyl-3-oxo-nonanoyl-ACP + acyl carrier protein + CO2 | cytosol | 2.3.1.41 | HMPREF9616_RS02980 and HMPREF9616_RS02970 | -
8-methyl-3-oxo-nonanoyl-ACPNADP+ oxidoreductase | 8-methyl-3-oxo-nonanoyl-ACP + H+ + NADPH ⇌ 8-methyl-3-hydroxy-nonanoyl-ACP + NADP+ | cytosol | 1.1.1.100 | HMPREF9616_RS01025 or HMPREF9616_RS10085 or HMPREF9616_RS06425 | -
8-methyl-trans-non-2-enoyl-ACPNAD+ oxidoreductase (A-specific) | 8-methyl-trans-non-2-enoyl-ACP + H+ + NADH → 8-methyl-nonanoyl-ACP + NAD+ | cytosol | 1.3.1.9 | HMPREF9616_RS06420 | -
8-methyl-nonanoyl-ACPmalonyl-[acyl-carrier-protein] C-acyltransferase (decarboxylating) | 8-methyl-nonanoyl-ACP + H+ + Malonyl-[acyl-carrier protein] → 10-methyl-3-oxo-undecanoyl-ACP + acyl carrier protein + CO2 | cytosol | 2.3.1.41 | HMPREF9616_RS02980 and HMPREF9616_RS02970 | -
10-methyl-3-oxo-undecanoyl-ACPNADP+ oxidoreductase | 10-methyl-3-oxo-undecanoyl-ACP + H+ + NADPH ⇌ 10-methyl-3-hydroxy-undecanoyl-ACP + NADP+ | cytosol | 1.1.1.100 | HMPREF9616_RS06425 or HMPREF9616_RS01025 or HMPREF9616_RS10085 | -
3-hydroxyacyl-CoA dehydratase (3-hydroxybutanoyl-CoA) | (S)-3-hydroxybutanoyl-CoA(4-) ⇌ crotonoyl-CoA(4-) + H2O | cytosol | 4.2.1.17 | WP_002515985.1 | -
3-hydroxyacyl-CoA dehydratase (3-hydroxyisobutyryl-CoA) | 2-Methylprop-2-enoyl-CoA + H2O → (S)-3-Hydroxyisobutyryl-CoA | cytosol | 4.2.1.17 | WP_002515985.1 | -
3-hydroxyacyl-CoA dehydratase (3-hydroxyoctanoyl-CoA) | (S)-3-Hydroxyoctanoyl-CoA ⇌ H2O + trans-Oct-2-enoyl-CoA | cytosol | 4.2.1.17 | WP_002515985.1 | -
3-hydroxyacyl-CoA dehydratase (3-hydroxydecanoyl-CoA) | (S)-3-Hydroxydecanoyl-CoA ⇌ trans-Dec-2-enoyl-CoA + H2O | cytosol | 4.2.1.17 | WP_002515985.1 | -
3-hydroxyacyl-CoA dehydratase (3-hydroxydodecanoyl-CoA) | (S)-3-Hydroxydodecanoyl-CoA ⇌ trans-Dodec-2-enoyl-CoA + H2O | cytosol | 4.2.1.17 | WP_002515985.1 | -
3-hydroxyacyl-CoA dehydratase (3-hydroxytetradecanoyl-CoA) | (S)-3-Hydroxytetradecanoyl-CoA ⇌ H2O + trans-Tetradec-2-enoyl-CoA | cytosol | 4.2.1.17 | WP_002515985.1 | -
3-hydroxyacyl-CoA dehydratase (3-hydroxyhexadecanoyl-CoA) | (S)-3-Hydroxyhexadecanoyl-CoA ⇌ H2O + trans-Hexadec-2-enoyl-CoA | cytosol | 4.2.1.17 | WP_002515985.1 | -
2-Methylprop-2-enoyl-CoA (2-Methylbut-2-enoyl-CoA) | 2-methylcrotonoyl-CoA(4-) + H2O ⇌ (2S,3S)-3-hydroxy-2-methylbutanoyl-CoA(4-) | cytosol | 4.2.1.17 | WP_002515985.1 | -
Fatty-Acid- Coenzyme A Ligase (Tetradecanoate) | ATP + CoA + tetradecanoate (n-C14:0) → AMP + Diphosphate + Tetradecanoyl-CoA (n-C14:0CoA) | cytosol | 6.2.1.3 | HMPREF9616_RS11345 or HMPREF9616_RS01450 or HMPREF9616_RS06765 | -
C160 Fatty Acid Activation | ATP + CoA + Hexadecanoate (n-C16:0) → AMP + Palmitoyl-CoA (n-C16:0CoA) + Diphosphate | cytosol | 6.2.1.3 | HMPREF9616_RS01450 or HMPREF9616_RS11345 or HMPREF9616_RS06765 | -
Fatty-Acid- Coenzyme A Ligase (Hexadecenoate) | ATP + CoA + Hexadecenoate (n-C16:1) ⇌ AMP + Hexadecenoyl-CoA (n-C16:1CoA) + Diphosphate | cytosol | - | HMPREF9616_RS11345 or HMPREF9616_RS01450 or HMPREF9616_RS06765 | -
C180 Fatty Acid Activation | ATP + CoA + octadecanoate (n-C18:0) → AMP + Diphosphate + Stearoyl-CoA (n-C18:0CoA) | cytosol | 6.2.1.3 | HMPREF9616_RS01450 or HMPREF9616_RS11345 or HMPREF9616_RS06765 | -
C181 Fatty Acid Activation | ATP + CoA + octadecenoate (n-C18:1) → AMP + Octadecenoyl-CoA (n-C18:1CoA) + Diphosphate | cytosol | 6.2.1.3 | HMPREF9616_RS11345 or HMPREF9616_RS01450 or HMPREF9616_RS06765 | -
fatty-acid--CoA ligase (ANTEISO15) | ATP + CoA + Fatty acid (Anteiso-C15:0) ⇌ fa4coa,Anteiso-C15:0 CoA Anteisopentadecanoyl-CoA + AMP + Diphosphate | cytosol | 6.2.1.3 | HMPREF9616_RS06765 or HMPREF9616_RS01450 or HMPREF9616_RS11345 | -
fatty-acid--CoA ligase (ANTEISO17) | ATP + CoA + Fatty acid (Anteiso-C17:0) ⇌ fa12coa,Anteiso-C17:0 CoA Anteisoheptadecanoyl-CoA + AMP + Diphosphate | cytosol | 6.2.1.3 | HMPREF9616_RS11345 or HMPREF9616_RS01450 or HMPREF9616_RS06765 | -
fatty-acid--CoA ligase (ISO14) | ATP + CoA + Fatty acid (Iso-C14:0) ⇌ AMP + fa1coa,Iso-C14:0 CoA Isotetradecanoyl-CoA + Diphosphate | cytosol | 6.2.1.3 | HMPREF9616_RS06765 or HMPREF9616_RS11345 or HMPREF9616_RS01450 | -
fatty-acid--CoA ligase (ISO15) | ATP + CoA + Fatty acid (Iso-C15:0) ⇌ AMP + fa3coa,Iso-C15:0 CoA Isopentadecanoyl-CoA + Diphosphate | cytosol | 6.2.1.3 | HMPREF9616_RS06765 or HMPREF9616_RS11345 or HMPREF9616_RS01450 | -
fatty-acid--CoA ligase (ISO16) | ATP + CoA + Fatty acid (iso-C16:0) ⇌ AMP + fa6coa,Iso-C16:0 CoA Isohexadecanoyl-CoA + Diphosphate | cytosol | 6.2.1.3 | HMPREF9616_RS06765 or HMPREF9616_RS11345 or HMPREF9616_RS01450 | -
fatty-acid--CoA ligase (ISO17) | ATP + CoA + Fatty acid (Iso-C17:0) ⇌ AMP + fa11coa, Iso-C17:0 CoA Isoheptadecanoyl-CoA + Diphosphate | cytosol | 6.2.1.3 | HMPREF9616_RS11345 or HMPREF9616_RS01450 or HMPREF9616_RS06765 | -
beta-ketoacyl-ACP synthase | Acetyl-ACP + H+ + Malonyl-[acyl-carrier protein] → acyl carrier protein + Acetoacetyl-ACP + CO2 | cytosol | 2.3.1.41 | HMPREF9616_RS02970 and HMPREF9616_RS02980 | -
3-oxoacyl-[acyl-carrier-protein] reductase (n-C4:0) | Acetoacetyl-ACP + H+ + NADPH ⇌ (3R)-3-Hydroxyacyl-[acyl-carrier protein] + NADP+ | cytosol | 1.1.1.100 | HMPREF9616_RS01025 or HMPREF9616_RS10085 or HMPREF9616_RS06425 | -
3-hydroxyacyl-[acyl-carrier-protein] dehydratase (n-C4:0) | (3R)-3-Hydroxyacyl-[acyl-carrier protein] → But-2-enoyl-[acyl-carrier protein] + H2O | cytosol | 4.2.1.59 | - | -
enoyl-[acyl-carrier-protein] reductase (NADH) (n-C4:0) | But-2-enoyl-[acyl-carrier protein] + H+ + NADH → Butyryl-ACP (n-C4:0ACP) + NAD+ | cytosol | 1.3.1.9 | HMPREF9616_RS06420 | -
3-oxoacyl-[acyl-carrier-protein] synthase (n-C6:0) | Butyryl-ACP (n-C4:0ACP) + H+ + Malonyl-[acyl-carrier protein] → 3-Oxohexanoyl-[acyl-carrier protein] + acyl carrier protein + CO2 | cytosol | 2.3.1.41 | HMPREF9616_RS02980 and HMPREF9616_RS02970 | -
3-oxoacyl-[acyl-carrier-protein] reductase (n-C6:0) | 3-Oxohexanoyl-[acyl-carrier protein] + H+ + NADPH ⇌ (R)-3-Hydroxyhexanoyl-[acyl-carrier protein] + NADP+ | cytosol | 1.1.1.100 | HMPREF9616_RS06425 or HMPREF9616_RS10085 or HMPREF9616_RS01025 | -
3-hydroxyacyl-[acyl-carrier-protein] dehydratase (n-C6:0) | (R)-3-Hydroxyhexanoyl-[acyl-carrier protein] → H2O + trans-Hex-2-enoyl-[acyl-carrier protein] | cytosol | 4.2.1.59 | - | -
enoyl-[acyl-carrier-protein] reductase (NADH) (n-C6:0) | H+ + NADH + trans-Hex-2-enoyl-[acyl-carrier protein] → Hexanoyl-ACP (n-C6:0ACP) + NAD+ | cytosol | 1.3.1.9 | HMPREF9616_RS06420 | -
3-oxoacyl-[acyl-carrier-protein] synthase (n-C8:0) | H+ + Hexanoyl-ACP (n-C6:0ACP) + Malonyl-[acyl-carrier protein] → 3-Oxooctanoyl-[acyl-carrier protein] + acyl carrier protein + CO2 | cytosol | 2.3.1.41 | HMPREF9616_RS02980 and HMPREF9616_RS02970 | -
3-oxoacyl-[acyl-carrier-protein] reductase (n-C8:0) | 3-Oxooctanoyl-[acyl-carrier protein] + H+ + NADPH ⇌ (R)-3-Hydroxyoctanoyl-[acyl-carrier protein] + NADP+ | cytosol | 1.1.1.100 | HMPREF9616_RS01025 or HMPREF9616_RS10085 or HMPREF9616_RS06425 | -
3-hydroxyacyl-[acyl-carrier-protein] dehydratase (n-C8:0) | (R)-3-Hydroxyoctanoyl-[acyl-carrier protein] → H2O + trans-Oct-2-enoyl-[acyl-carrier protein] | cytosol | 4.2.1.59 | - | -
enoyl-[acyl-carrier-protein] reductase (NADH) (n-C8:0) | H+ + NADH + trans-Oct-2-enoyl-[acyl-carrier protein] → NAD+ + Octanoyl-ACP (n-C8:0ACP) | cytosol | 1.3.1.9 | HMPREF9616_RS06420 | -
3-oxoacyl-[acyl-carrier-protein] synthase (n-C10:0) | H+ + Malonyl-[acyl-carrier protein] + Octanoyl-ACP (n-C8:0ACP) → 3-Oxodecanoyl-[acyl-carrier protein] + acyl carrier protein + CO2 | cytosol | 2.3.1.41 | HMPREF9616_RS02980 and HMPREF9616_RS02970 | -
3-oxoacyl-[acyl-carrier-protein] reductase (n-C10:0) | 3-Oxodecanoyl-[acyl-carrier protein] + H+ + NADPH ⇌ (R)-3-Hydroxydecanoyl-[acyl-carrier protein] + NADP+ | cytosol | 1.1.1.100 | HMPREF9616_RS06425 or HMPREF9616_RS01025 or HMPREF9616_RS10085 | -
3-hydroxyacyl-[acyl-carrier-protein] dehydratase (n-C10:0) | (R)-3-Hydroxydecanoyl-[acyl-carrier protein] → H2O + trans-Dec-2-enoyl-[acyl-carrier protein] | cytosol | 4.2.1.59 | - | -
enoyl-[acyl-carrier-protein] reductase (NADH) (n-C10:0) | H+ + NADH + trans-Dec-2-enoyl-[acyl-carrier protein] → Decanoyl-ACP (n-C10:0ACP) + NAD+ | cytosol | 1.3.1.9 | HMPREF9616_RS06420 | -
3-oxoacyl-[acyl-carrier-protein] synthase (n-C12:0) | Decanoyl-ACP (n-C10:0ACP) + H+ + Malonyl-[acyl-carrier protein] → 3-Oxododecanoyl-[acyl-carrier protein] + acyl carrier protein + CO2 | cytosol | 2.3.1.41 | HMPREF9616_RS02970 and HMPREF9616_RS02980 | -
3-oxoacyl-[acyl-carrier-protein] reductase (n-C12:0) | 3-Oxododecanoyl-[acyl-carrier protein] + H+ + NADPH ⇌ (R)-3-Hydroxydodecanoyl-[acyl-carrier protein] + NADP+ | cytosol | 1.1.1.100 | HMPREF9616_RS10085 or HMPREF9616_RS01025 or HMPREF9616_RS06425 | -
3-hydroxyacyl-[acyl-carrier-protein] dehydratase (n-C12:0) | (R)-3-Hydroxydodecanoyl-[acyl-carrier protein] → H2O + trans-Dodec-2-enoyl-[acyl-carrier protein] | cytosol | 4.2.1.59 | - | -
enoyl-[acyl-carrier-protein] reductase (NADH) (n-C12:0) | H+ + NADH + trans-Dodec-2-enoyl-[acyl-carrier protein] → Dodecanoyl-ACP (n-C12:0ACP) + NAD+ | cytosol | 1.3.1.9 | HMPREF9616_RS06420 | -
3-oxoacyl-[acyl-carrier-protein] synthase (n-C14:0) | Dodecanoyl-ACP (n-C12:0ACP) + H+ + Malonyl-[acyl-carrier protein] → 3-Oxotetradecanoyl-[acyl-carrier protein] + acyl carrier protein + CO2 | cytosol | 2.3.1.41 | HMPREF9616_RS02970 and HMPREF9616_RS02980 | -
3-oxoacyl-[acyl-carrier-protein] reductase (n-C14:0) | 3-Oxotetradecanoyl-[acyl-carrier protein] + H+ + NADPH ⇌ (R)-3-Hydroxytetradecanoyl-[acyl-carrier protein] + NADP+ | cytosol | 1.1.1.100 | HMPREF9616_RS01025 or HMPREF9616_RS10085 or HMPREF9616_RS06425 | -
3-hydroxyacyl-[acyl-carrier-protein] dehydratase (n-C14:0) | (R)-3-Hydroxytetradecanoyl-[acyl-carrier protein] → H2O + trans-Tetradec-2-enoyl-[acyl-carrier protein] | cytosol | 4.2.1.59 | - | -
enoyl-[acyl-carrier-protein] reductase (NADH) (n-C14:0) | H+ + NADH + trans-Tetradec-2-enoyl-[acyl-carrier protein] → Myristoyl-ACP (n-C14:0ACP) + NAD+ | cytosol | 1.3.1.9 | HMPREF9616_RS06420 | -
3-oxoacyl-[acyl-carrier-protein] synthase (n-C16:0) | H+ + Malonyl-[acyl-carrier protein] + Myristoyl-ACP (n-C14:0ACP) → 3-Oxohexadecanoyl-[acyl-carrier protein] + acyl carrier protein + CO2 | cytosol | 2.3.1.41 | HMPREF9616_RS02980 and HMPREF9616_RS02970 | -
3-oxoacyl-[acyl-carrier-protein] reductase (n-C16:0) | 3-Oxohexadecanoyl-[acyl-carrier protein] + H+ + NADPH ⇌ R-3-hydroxypalmitoyl-[acyl-carrier protein] + NADP+ | cytosol | 1.1.1.100 | HMPREF9616_RS01025 or HMPREF9616_RS10085 or HMPREF9616_RS06425 | -
3-hydroxyacyl-[acyl-carrier-protein] dehydratase (n-C16:0) | R-3-hydroxypalmitoyl-[acyl-carrier protein] → H2O + trans-Hexadec-2-enoyl-[acyl-carrier protein] | cytosol | 4.2.1.59 | - | -
enoyl-[acyl-carrier-protein] reductase (NADH) (n-C16:0) | H+ + NADH + trans-Hexadec-2-enoyl-[acyl-carrier protein] → NAD+ + Palmitoyl-ACP (n-C16:0ACP) | cytosol | 1.3.1.9 | HMPREF9616_RS06420 | -
3-oxoacyl-[acyl-carrier-protein] synthase (n-C18:0) | H+ + Malonyl-[acyl-carrier protein] + Palmitoyl-ACP (n-C16:0ACP) → 3-Oxooctadecanoyl-[acyl-carrier protein] + acyl carrier protein + CO2 | cytosol | 2.3.1.41 | HMPREF9616_RS02970 and HMPREF9616_RS02980 | -
3-oxoacyl-[acyl-carrier-protein] reductase (n-C18:0) | 3-Oxooctadecanoyl-[acyl-carrier protein] + H+ + NADPH ⇌ (R)-3-Hydroxyoctadecanoyl-[acyl-carrier protein] + NADP+ | cytosol | 1.1.1.100 | HMPREF9616_RS06425 or HMPREF9616_RS10085 or HMPREF9616_RS01025 | -
3-hydroxyacyl-[acyl-carrier-protein] dehydratase (n-C18:0) | (R)-3-Hydroxyoctadecanoyl-[acyl-carrier protein] → H2O + trans-octadec-2-enoyl-[acyl-carrier protein] | cytosol | 4.2.1.59 | - | -
enoyl-[acyl-carrier-protein] reductase (NADH) (n-C18:0) | H+ + NADH + trans-octadec-2-enoyl-[acyl-carrier protein] → NAD+ + Octadecanoyl-ACP (n-C18:0ACP) | cytosol | 1.3.1.9 | HMPREF9616_RS06420 | -

Subsystem: Fatty acid synthesis